Terpenoid backbone biosynthesis in Bifidobacterium animalis subsp. lactis DSM 10140
Subsystem of KBase model GCF_000022965.1, a genome-scale metabolic model of Bifidobacterium animalis subsp. lactis DSM 10140. It holds 13 reactions and 6 genes.
The model file names no subsystems; reactions are grouped by the subsystem or pathway that their identifiers have in BiGG, VMH, KEGG or MetaCyc, so a group may be only a fragment of its pathway.

- NADPH + H+ + 1-Hydroxy-2-methyl-2-butenyl 4-diphosphate -> H2O + NADP + DMAPP in the cytosol. dimethyallyl diphosphate:NADP+ oxidoreductase (EC 1.17.1.2), encoded by BALAT_RS05760.
- Isopentenyldiphosphate + DMAPP -> PPi + H+ + Geranyldiphosphate in the cytosol. Dimethylallyl-diphosphate:isopentenyl-diphosphate (EC 2.5.1.1), encoded by BALAT_RS05465.
- Isopentenyldiphosphate + Geranyldiphosphate -> PPi + H+ + Farnesyldiphosphate in the cytosol. Geranyl-diphosphate:isopentenyl-diphosphate geranyltrans-transferase (EC 2.5.1.10), encoded by BALAT_RS05465.
- Isopentenyldiphosphate + Farnesyldiphosphate -> PPi + H+ + Geranylgeranyl diphosphate in the cytosol. trans,trans-Farnesyl-diphosphate:isopentenyl-diphosphate farnesyltranstransferase (EC 2.5.1.29), encoded by BALAT_RS05465.
- 8 Isopentenyldiphosphate + Farnesyldiphosphate -> 8 PPi + 8 H+ + Bactoprenyl diphosphate in the cytosol. Undecaprenyl diphosphate synthase (EC 2.5.1.31), no gene assigned.
- 3 Isopentenyldiphosphate + Farnesyldiphosphate -> 3 PPi + 3 H+ + all-trans-Hexaprenyl diphosphate in the cytosol. (2E,6E)-farnesyl-diphosphate:isopentenyl-diphosphate farnesyltranstransferase (adding 3 isopentenyl units) (EC 2.5.1.83), no gene assigned.
- NADP + 2-C-methyl-D-erythritol4-phosphate <-> NADPH + H+ + 1-deoxy-D-xylulose5-phosphate in the cytosol. 1-Deoxy-D-xylulose-5-phosphate isomeroreductase (EC 1.1.1.267), encoded by dxr.
- NADH + H+ + 1-Hydroxy-2-methyl-2-butenyl 4-diphosphate -> H2O + NAD + DMAPP in the cytosol. 1-hydroxy-2-methyl-2-(E)-butenyl 4-diphosphate reductase (dmpp) (EC 1.17.1.2), encoded by BALAT_RS05760.
- NADH + H+ + 1-Hydroxy-2-methyl-2-butenyl 4-diphosphate -> H2O + NAD + Isopentenyldiphosphate in the cytosol. isopentenyl-diphosphate:NAD+ oxidoreductase (EC 1.17.1.2), encoded by BALAT_RS05760.
- CTP + 2-C-methyl-D-erythritol4-phosphate <-> PPi + 4--cytidine5-diphospho-2-C-methyl-D-erythritol in the cytosol. CTP: 2-C-Methyl-D-erythritol 4-phosphate cytidylyltransferase (EC 2.7.7.60), encoded by BALAT_RS01660.
- ATP + 4--cytidine5-diphospho-2-C-methyl-D-erythritol <-> ADP + H+ + 2-phospho-4--cytidine5-diphospho-2-C-methyl-D-erythritol in the cytosol. ATP:4-(Cytidine 5'-diphospho)-2-C-methyl-D-erythritol 2-phosphotransferase (EC 2.7.1.148), encoded by BALAT_RS07965.
- 2-phospho-4--cytidine5-diphospho-2-C-methyl-D-erythritol <-> CMP + 2-C-methyl-D-erythritol2-4-cyclodiphosphate in the cytosol. 2-Phospho-4-(cytidine 5'-diphospho)-2-C-methyl-D-erythritol CMP-lyase (cyclizing) (EC 4.6.1.12), encoded by ispF.
- NADPH + H+ + 1-Hydroxy-2-methyl-2-butenyl 4-diphosphate -> H2O + NADP + Isopentenyldiphosphate in the cytosol. isopentenyl-diphosphate:NAD(P)+ oxidoreductase (EC 1.17.1.2), encoded by BALAT_RS05760.

Genes: BALAT_RS05760, BALAT_RS05465, dxr, ispF, BALAT_RS07965, BALAT_RS01660